bin22.mdl (vicru93/Community-scale-metabolic-modelling-in-AD): genome-scale metabolic model of an organism or community that the file does not name
File bin22.mdl.xml in the GitHub repository vicru93/Community-scale-metabolic-modelling-in-AD.

The model has 866 reactions, 898 metabolites and 953 genes. Metabolites by compartment: cytosol 804, extracellular space 94.
The model file names no subsystems; reactions are grouped by the subsystem or pathway that their identifiers have in BiGG, VMH, KEGG or MetaCyc, so a group may be only a fragment of its pathway.

Subsystems (reactions, genes):
- Reactions with no subsystem: 97, 255
- Exchange and demand reactions: 95, 0
- Purine metabolism: 52, 60
- Transport: 50, 60
- Fatty acid biosynthesis: 36, 35
- Pyrimidine metabolism: 35, 55
- Glycerophospholipid metabolism: 24, 8
- Galactose metabolism: 19, 26
- Porphyrin and chlorophyll metabolism: 18, 8
- Cysteine and methionine metabolism: 16, 30
- Glycolysis / Gluconeogenesis: 16, 50
- Glycine, serine and threonine metabolism: 16, 24
- Valine, leucine and isoleucine biosynthesis: 14, 30
- Lysine biosynthesis: 14, 16
- Arginine and proline metabolism: 13, 23
- Histidine metabolism: 13, 22
- Phenylalanine, tyrosine and tryptophan biosynthesis: 13, 20
- Terpenoid backbone biosynthesis: 13, 8
- Fatty acid elongation: 12, 1
- Lipopolysaccharide biosynthesis: 12, 2
- Valine, leucine and isoleucine degradation: 11, 5
- Transport, extracellular: 11, 12
- Alanine, aspartate and glutamate metabolism: 11, 20
- Ubiquinone and other terpenoid-quinone biosynthesis: 10, 5
- One carbon pool by folate: 9, 16
- Pentose phosphate pathway: 9, 35
- Peptidoglycan biosynthesis: 8, 11
- Nicotinate and nicotinamide metabolism: 8, 11
- Amino sugar and nucleotide sugar metabolism: 8, 19
- Citrate cycle (TCA cycle): 7, 11
- Pantothenate and CoA biosynthesis: 7, 13
- Inorganic Ion Transport and Metabolism: 7, 21
- Cell Envelope Biosynthesis: 7, 6
- Transport, Inner Membrane: 7, 27
- Pentose and glucuronate interconversions: 6, 19
- Alternate Carbon Metabolism: 6, 24
- Murein Recycling: 6, 8
- Propanoate metabolism: 6, 12
- Cofactor and Prosthetic Group Biosynthesis: 6, 10
- biotin biosynthesis I: 6, 14
- Fructose and mannose metabolism: 5, 10
- Oxidative Phosphorylation: 5, 9
- Nitrogen metabolism: 5, 6
- Fatty Acid Degradation: 5, 3
- Transport, Outer Membrane Porin: 5, 0
- Glyoxylate and dicarboxylate metabolism: 4, 7
- Phenylalanine metabolism: 4, 9
- Folate biosynthesis: 4, 9
- molybdenum cofactor biosynthesis: 4, 14
- Streptomycin biosynthesis: 3, 6
- D-Glutamine and D-glutamate metabolism: 3, 2
- superpathway of chorismate metabolism: 3, 0
- Amino Acid Metabolism: 2, 6
- Methane metabolism: 2, 8
- Cysteine Metabolism: 2, 8
- Taurine and hypotaurine metabolism: 2, 4
- Carbon fixation in photosynthetic organisms: 2, 24
- Aminobenzoate degradation: 2, 5
- Murein Biosynthesis: 2, 6
- Biotin metabolism: 2, 1
- Citric Acid Cycle: 2, 2
- Butanoate metabolism: 2, 6
- Glutathione metabolism: 2, 2
- D-Alanine metabolism: 2, 2
- aerobic respiration I (cytochrome c): 2, 7
- Vitamin B6 metabolism: 2, 4
- Pyruvate metabolism: 2, 11
- Glycerolipid metabolism: 2, 8
- long-chain fatty acid activation: 2, 4
- Tryptophan metabolism: 2, 1
- Nucleotide Salvage Pathway: 2, 2
- Transport, Mitochondrial: 2, 0
- Riboflavin metabolism: 2, 0
- Biosynthesis of siderophore group nonribosomal peptides: 1, 2
- Benzoate degradation: 1, 2
- (aminomethyl)phosphonate degradation: 1, 2
- D-arabinose degradation II: 1, 1
- Selenoamino acid metabolism: 1, 4
- poly(ribitol phosphate) wall teichoic acid biosynthesis I (B. subtilis): 1, 2
- Teichoic acid biosynthesis: 1, 2
- Peptidoglycan Metabolism: 1, 2
- superoxide radicals degradation: 1, 2
- rubber biosynthesis: 1, 2
- Starch and sucrose metabolism: 1, 2
- ophiobolin F biosynthesis: 1, 2
- Sulfur metabolism: 1, 1
- Carbon fixation pathways in prokaryotes: 1, 2
- Styrene degradation: 1, 1
- Nucleotide Metabolism: 1, 4
- Other Amino Acid Metabolism: 1, 1
- 9-decynoate biosynthesis: 1, 2
- sedoheptulose bisphosphate bypass: 1, 4
- pentose phosphate pathway (oxidative branch) I: 1, 2
- Transport, periplasmatic: 1, 1
- Fatty acid activation: 1, 4
- Xylene degradation: 1, 4
- cytidylyl molybdenum cofactor biosynthesis: 1, 1
- S-methyl-5'-thioadenosine degradation III: 1, 1
- superpathway of branched chain amino acid biosynthesis: 1, 2
- PEP-dependent transporter: 1, 3
- ATP biosynthesis: 1, 6
- UDP-N-acetyl-beta-L-fucosamine biosynthesis: 1, 2
- thioredoxin pathway: 1, 4
- thiazole component of thiamine diphosphate biosynthesis I: 1, 5
- Lysine degradation: 1, 0
- aminopropanol phosphate biosynthesis II: 1, 0
- Transport, Vacuolar: 1, 0
- L-lysine degradation VII: 1, 0
- superpathway of (Kdo)2-lipid A biosynthesis: 1, 0
- Synthesis and degradation of ketone bodies: 1, 0
- 1,3-propanediol biosynthesis (engineered): 1, 0
- Fatty Acid Metabolism: 1, 0
- Thiamine metabolism: 1, 0

Biomass reaction GramNegativeBiomass: 0.0121667 DNA + 0.544167 Protein + 0.191167 mRNA + 0.00160004 CoA + 0.00160004 ACP + 0.00160004 NAD + 0.00160004 NADP + 0.00160004 K+ + 0.00160004 Mg + 0.00160004 fe3 + 0.00160004 Ca2+ + 0.00160004 Cl- + 0.00160004 Co2+ + 0.00160004 Cu2+ + 0.00160004 FAD + 0.00160004 Fe2+ + 0.00160004 Mn2+ + 0.00160004 Sulfate + 0.00160004 Zn2+ + 0.00160004 Pyridoxal phosphate + 0.00160004 Riboflavin + 0.00160004 S-Adenosyl-L-methionine + 0.00160004 10-Formyltetrahydrofolate + 0.00160004 Tetrahydrofolate + 0.00160004 5-Methyltetrahydrofolate + 0.00160004 GSH + 0.00160004 Heme + 0.00160004 Siroheme + 0.00160004 Spermidine + 0.00160004 Putrescine + 0.00160004 TPP + 0.00160004 Ubiquinone-8 + 0.00160004 2-Demethylmenaquinone 8 + 0.00160004 Menaquinone 8 + 0.00160004 Calomide + 0.0248035 Stearoylcardiolipin (B. subtilis) + 0.0248035 Phosphatidylglycerol dioctadecanoyl + 0.0248035 phosphatidylethanolamine dioctadecanoyl + 0.0320793 Lauroyl-KDO2-lipid IV(A) + 0.0320793 Bactoprenyl diphosphate + 0.0320793 Peptidoglycan polymer (n subunits) + 40 ATP + 40 H2O => 0.00160004 apo-ACP + 39.9984 Phosphate + 0.00160004 Dimethylbenzimidazole + 0.00160004 Cobinamide + 0.0320793 Peptidoglycan polymer (n-1 subunits) + 40 ADP + 40 H+ + Biomass